Galactose metabolism in Salmonella enterica subsp enterica serovar Enteritidis str CDC 2010K 1457
Subsystem of AGORA2 Salmonella enterica subsp enterica serovar Enteritidis str CDC 2010K 1457, a genome-scale metabolic model of Salmonella enterica subsp enterica serovar Enteritidis str CDC 2010K 1457, version 2.01. It holds 9 reactions and 10 genes.

- D-Galactonate => 2-Dehydro-3-deoxy-D-galactonate + H2O in the cytosol. galactonate dehydratase (EC 4.2.1.6), encoded by SEEE1457_RS38825.
- 2-Dehydro-3-deoxy-D-galactonate + ATP => 2-Dehydro-3-deoxy-D-galactonate 6-phosphate + ADP + H+ in the cytosol. 2-dehydro-3-deoxygalactonokinase (EC 2.7.1.58), encoded by SEEE1457_RS38835.
- 2-Dehydro-3-deoxy-D-galactonate 6-phosphate <=> Glyceraldehyde 3-phosphate + Pyruvate in the cytosol. 2-dehydro-3-deoxy-6-phosphogalactonate aldolase (EC 4.1.2.21), encoded by SEEE1457_RS38830.
- ATP + D-Galactose => ADP + D-galactopyranose 1-phosphate + H+ in the cytosol. Galactokinase (EC 2.7.1.6), encoded by SEEE1457_RS26130.
- D-galactopyranose 1-phosphate + H+ + UTP <=> Diphosphate + UDP-D-galactose(2-) in the cytosol. Galactose-1-Phosphate Uridylyltransferase (EC 2.7.7.10, 2.7.7.64), encoded by SEEE1457_RS26125.
- UDPglucose <=> UDP-D-galactose(2-) in the cytosol. UDPglucose 4-Epimerase (EC 5.1.3.2), encoded by SEEE1457_RS37925 or SEEE1457_RS26120.
- D-galactopyranose 1-phosphate + UDPglucose <=> D-Glucose 1-phosphate + UDP-D-galactose(2-) in the cytosol. UDPglucose-Hexose-1-Phosphate Uridylyltransferase (EC 2.7.7.12), no gene assigned.
- D-Glucose 1-phosphate + H+ + UTP <=> Diphosphate + UDPglucose in the cytosol. UTP-Glucose-1-Phosphate Uridylyltransferase (EC 2.7.7.9), encoded by SEEE1457_RS34155 or SEEE1457_RS37970.
- Galactitol 1-phosphate + NAD+ <=> H+ + NADH + D-Tagatose 6-phosphate in the cytosol. Galactitol-1-phosphate dehydrogenase (EC 1.1.1.251), encoded by SEEE1457_RS25255.

Genes: SEEE1457_RS38835, SEEE1457_RS38830, SEEE1457_RS38825, SEEE1457_RS26130, SEEE1457_RS26125, SEEE1457_RS34155, SEEE1457_RS37970, SEEE1457_RS25255, SEEE1457_RS37925, SEEE1457_RS26120